One subsystem of bin15_SPAdes_re-assembly_contigs.fa_assembly.RAST.mdl (vicru93/Community-scale-metabolic-modelling-in-AD), a genome-scale metabolic model of an organism or community that the file does not name: 8 reactions and 25 genes.
The model file names no subsystems; reactions are grouped by the subsystem or pathway that their identifiers have in BiGG, VMH, KEGG or MetaCyc, so a group may be only a fragment of its pathway.

- 2 GSH + H+ + Arsenate ⇌ H2O + Oxidized glutathione + Arsenite in the cytosol. arsenate reductase, encoded by bin15_SPAdes_re-assembly_contigs.fa_assembly.RAST.CDS.912 and bin15_SPAdes_re-assembly_contigs.fa_assembly.RAST.CDS.912_mRNA.
- H+ [extracellular space] + K+ [extracellular space] ⇌ H+ [cytosol] + K+ [cytosol]. potassium irreversible transport via proton symporter (EC 2.A.37.-.-), encoded by (bin15_SPAdes_re-assembly_contigs.fa_assembly.RAST.CDS.32 and bin15_SPAdes_re-assembly_contigs.fa_assembly.RAST.CDS.32_mRNA) or (bin15_SPAdes_re-assembly_contigs.fa_assembly.RAST.CDS.31_mRNA and bin15_SPAdes_re-assembly_contigs.fa_assembly.RAST.CDS.31).
- H2O [cytosol] + ATP [cytosol] + Phosphate [extracellular space] → ADP [cytosol] + 2 Phosphate [cytosol] + H+ [cytosol]. phosphate-transporting ATPase (EC 7.3.2.1, 3.6.3.27), encoded by bin15_SPAdes_re-assembly_contigs.fa_assembly.RAST.CDS.567 and bin15_SPAdes_re-assembly_contigs.fa_assembly.RAST.CDS.1995 and bin15_SPAdes_re-assembly_contigs.fa_assembly.RAST.CDS.567_mRNA and bin15_SPAdes_re-assembly_contigs.fa_assembly.RAST.CDS.2360_mRNA and bin15_SPAdes_re-assembly_contigs.fa_assembly.RAST.CDS.1995_mRNA and bin15_SPAdes_re-assembly_contigs.fa_assembly.RAST.CDS.5_mRNA and bin15_SPAdes_re-assembly_contigs.fa_assembly.RAST.CDS.363 and bin15_SPAdes_re-assembly_contigs.fa_assembly.RAST.CDS.5 and bin15_SPAdes_re-assembly_contigs.fa_assembly.RAST.CDS.363_mRNA and bin15_SPAdes_re-assembly_contigs.fa_assembly.RAST.CDS.2360.
- H+ [cytosol] + 2 Cl- [extracellular space] ⇌ H+ [extracellular space] + 2 Cl- [cytosol]. Chloride/proton antiport, encoded by bin15_SPAdes_re-assembly_contigs.fa_assembly.RAST.CDS.664 and bin15_SPAdes_re-assembly_contigs.fa_assembly.RAST.CDS.664_mRNA and bin15_SPAdes_re-assembly_contigs.fa_assembly.RAST.CDS.663_mRNA and bin15_SPAdes_re-assembly_contigs.fa_assembly.RAST.CDS.663.
- H2O [cytosol] + ATP [cytosol] + Hg2+ [cytosol] → ADP [cytosol] + Phosphate [cytosol] + H+ [cytosol] + Hg2+ [extracellular space]. Mercury (Hg+2) ABC transporter (periplasm), encoded by bin15_SPAdes_re-assembly_contigs.fa_assembly.RAST.CDS.1351.
- Enterobactin + fe3 ⇌ Fe-enterochlin in the extracellular space. enterobactin Fe(III) binding (spontaneous), no gene assigned.
- H2O [cytosol] + ATP [cytosol] + Zn2+ [extracellular space] → ADP [cytosol] + Phosphate [cytosol] + Zn2+ [cytosol] + H+ [cytosol]. zinc transport via ABC system (EC 3.A.1.15.-, 7.2.2.s), encoded by bin15_SPAdes_re-assembly_contigs.fa_assembly.RAST.CDS.444_mRNA and bin15_SPAdes_re-assembly_contigs.fa_assembly.RAST.CDS.444.
- H2O [cytosol] + ATP [cytosol] + Zn2+ [cytosol] ⇌ ADP [cytosol] + Phosphate [cytosol] + Zn2+ [extracellular space] + H+ [cytosol]. Zn2+-exporting ATPase (EC 3.6.3.5), encoded by bin15_SPAdes_re-assembly_contigs.fa_assembly.RAST.CDS.128 and bin15_SPAdes_re-assembly_contigs.fa_assembly.RAST.CDS.128_mRNA.

Subsystem: Inorganic Ion Transport and Metabolism